Cardiolipin Biosynthesis CL(i-14:0/i-16:0/a-13:0/a-21:0) (SMP0062977, PW063936)

Organism: Homo sapiens
Category: Disease

Summary:
Cardiolipin (CL) is an important component of the inner mitochondrial membrane where it constitutes about 20% of the total lipid composition. It is essential for the optimal function of numerous enzymes that are involved in mitochondrial energy metabolism. (Wikipedia) Cardiolipin biosynthesis occurs mainly in the mitochondria, but there also exists an alternative synthesis route for CDP-diacylglycerol that takes place in the endoplasmic reticulum. This second route may supplement this pathway. All membrane-localized enzymes are coloured dark green in the image. First, dihydroxyacetone phosphate (or glycerone phosphate) from glycolysis is used by the cytosolic enzyme glycerol-3-phosphate dehydrogenase [NAD(+)] to synthesize sn-glycerol 3-phosphate. Second, the mitochondrial outer membrane enzyme glycerol-3-phosphate acyltransferase esterifies an acyl-group to the sn-1 position of sn-glycerol 3-phosphate to form 1-acyl-sn-glycerol 3-phosphate (lysophosphatidic acid or LPA). Third, the enzyme 1-acyl-sn-glycerol-3-phosphate acyltransferase converts LPA into phosphatidic acid (PA or 1,2-diacyl-sn-glycerol 3-phosphate) by esterifying an acyl-group to the sn-2 position of the glycerol backbone. PA is then transferred to the inner mitochondrial membrane to continue cardiolipin synthesis. Fourth, magnesium-dependent phosphatidate cytidylyltransferase catalyzes the conversion of PA into CDP-diacylglycerol. Fifth, CDP-diacylglycerol--glycerol-3-phosphate 3-phosphatidyltransferase synthesizes phosphatidylglycerophosphate (PGP). Sixth, phosphatidylglycerophosphatase and protein-tyrosine phosphatase dephosphorylates PGP to form phosphatidylglycerol (PG). Last, cardiolipin synthase catalyzes the synthesis of cardiolipin by transferring a phosphatidyl group from a second CDP-diacylglycerol to PG. It requires a divalent metal cation cofactor. Newly synthesized cardiolipins undergo remodeling, a process carried out by the enzyme tafazzin. A mutated tafazzin gene disrupts this post-synthetic remodeling and causes Barth syndrome (BTHS), an X-linked human disease (PMID: 16973164). BTHS patients seem to lack acyl specificity and consequently, many potential cardiolipin species can exist (PMID: 16226238).

Reactions:
1. NADH + Dihydroxyacetone phosphate + Hydrogen Ion => NAD + Glycerol 3-phosphate; catalysed by Glycerol-3-phosphate dehydrogenase [NAD(+)], cytoplasmic (GPD1)
2. Isotetradecanoyl-CoA + Glycerol 3-phosphate => Coenzyme A + LPA(i-14:0/0:0); catalysed by Glycerol-3-phosphate acyltransferase 1, mitochondrial (GPAM)
3. LPA(i-14:0/0:0) + Isohexadecanoyl-CoA => Coenzyme A + PA(i-14:0/i-16:0); catalysed by 1-acyl-sn-glycerol-3-phosphate acyltransferase epsilon (AGPAT5)
4. Cytidine triphosphate + PA(i-14:0/i-16:0) => CDP-DG(i-14:0/i-16:0) + Pyrophosphate; catalysed by Phosphatidate cytidylyltransferase 2 (CDS2); EC 2.7.7.41
5. CDP-DG(i-14:0/i-16:0) + Glycerol 3-phosphate => Cytidine monophosphate + PGP(i-14:0/i-16:0); catalysed by CDP-diacylglycerol--glycerol-3-phosphate 3-phosphatidyltransferase, mitochondrial (PGS1); EC 2.7.8.5
6. Water + PGP(i-14:0/i-16:0) => PG(i-14:0/i-16:0) + Phosphate; catalysed by Phosphatidylglycerophosphatase and protein-tyrosine phosphatase 1 (PTPMT1)
7. PG(i-14:0/i-16:0) + CDP-DG(a-13:0/a-21:0) => Cytidine monophosphate + CL(i-14:0/i-16:0/a-13:0/a-21:0); catalysed by Cardiolipin synthase (CRLS1)

Linked pathways:
Glycolysis via Dihydroxyacetone phosphate

Proteins:
Phosphatidate cytidylyltransferase 2 (CDS2, O95674); Cardiolipin synthase (CRLS1, Q9UJA2); CDP-diacylglycerol--glycerol-3-phosphate 3-phosphatidyltransferase, mitochondrial (PGS1, Q32NB8); Glycerol-3-phosphate acyltransferase 1, mitochondrial (GPAM, Q9HCL2); Glycerol-3-phosphate dehydrogenase [NAD(+)], cytoplasmic (GPD1, P21695); Phosphatidylglycerophosphatase and protein-tyrosine phosphatase 1 (PTPMT1, Q8WUK0); 1-acyl-sn-glycerol-3-phosphate acyltransferase epsilon (AGPAT5, Q9NUQ2)

Metabolites:
CDP-DG(a-13:0/a-21:0); CDP-DG(i-14:0/i-16:0); CL(i-14:0/i-16:0/a-13:0/a-21:0); Coenzyme A; Cytidine monophosphate; Cytidine triphosphate; Dihydroxyacetone phosphate; Glycerol 3-phosphate; Hydrogen Ion; Isohexadecanoyl-CoA; Isotetradecanoyl-CoA; LPA(i-14:0/0:0); NAD; NADH; PA(i-14:0/i-16:0); PG(i-14:0/i-16:0); PGP(i-14:0/i-16:0); Phosphate; Pyrophosphate; Water

References:
PMID 16678169, PMID 21173190, PMID 22409430, PMID 18238778, PMID 16460752, PMID 24549054, PMID 7772607, PMID 14702039, PMID 17974005